A KEGG organism pathway
Organism: Dehalococcoides mccartyi CBDB1 (Prokaryotes > Bacteria > Chloroflexota > Dehalococcoides)
Projected from a reference pathway through KEGG orthologs, so not all of it need apply to this organism.

## Reactions
  L-Aspartate => 4-Phospho-L-aspartate. ATP + L-Aspartate <=> ADP + 4-Phospho-L-aspartate (R00480, EC 2.7.2.4). Catalysed by aspartate kinase: metL (cbdbA1731).
  Pyruvate + L-Aspartate 4-semialdehyde => (2S,4S)-4-Hydroxy-2,3,4,5-tetrahydrodipicolinate. L-Aspartate 4-semialdehyde + Pyruvate <=> (2S,4S)-4-Hydroxy-2,3,4,5-tetrahydrodipicolinate + H2O (R10147, EC 4.3.3.7). Catalysed by 4-hydroxy-tetrahydrodipicolinate synthase: dapA (cbdbA935).
  (2S,4S)-4-Hydroxy-2,3,4,5-tetrahydrodipicolinate => 2,3,4,5-Tetrahydrodipicolinate. 2,3,4,5-Tetrahydrodipicolinate + NAD+ + H2O <=> (2S,4S)-4-Hydroxy-2,3,4,5-tetrahydrodipicolinate + NADH + H+ (R04198, EC 1.17.1.8). Catalysed by 4-hydroxy-tetrahydrodipicolinate reductase: dapB (cbdbA933).
  (2S,4S)-4-Hydroxy-2,3,4,5-tetrahydrodipicolinate => 2,3,4,5-Tetrahydrodipicolinate. 2,3,4,5-Tetrahydrodipicolinate + NADP+ + H2O <=> (2S,4S)-4-Hydroxy-2,3,4,5-tetrahydrodipicolinate + NADPH + H+ (R04199, EC 1.17.1.8). Catalysed by 4-hydroxy-tetrahydrodipicolinate reductase: dapB.

## Other genes on the map
  asd (cbdbA934): aspartate-semialdehyde dehydrogenase [K00133; EC 1.2.1.11]

This pathway is Monobactam biosynthesis - Dehalococcoides mccartyi CBDB1.
KEGG pathway deh00261
Class: Metabolism > Biosynthesis of other secondary metabolites
